Cardiolipin Biosynthesis CL(20:4(5Z,8Z,11Z,14Z)/16:0/22:6(4Z,7Z,10Z,13Z,16Z,19Z)/20:4(5Z,8Z,11Z,14Z)) (SMP0029595, PW030472)

Organism: Homo sapiens
Category: Metabolite Pathway / Metabolic

Summary:
Cardiolipin (CL) is an important component of the inner mitochondrial membrane where it constitutes about 20% of the total lipid composition. It is essential for the optimal function of numerous enzymes that are involved in mitochondrial energy metabolism. (Wikipedia) Cardiolipin biosynthesis occurs mainly in the mitochondria, but there also exists an alternative synthesis route for CDP-diacylglycerol that takes place in the endoplasmic reticulum. This second route may supplement this pathway. All membrane-localized enzymes are coloured dark green in the image. First, dihydroxyacetone phosphate (or glycerone phosphate) from glycolysis is used by the cytosolic enzyme glycerol-3-phosphate dehydrogenase [NAD(+)] to synthesize sn-glycerol 3-phosphate. Second, the mitochondrial outer membrane enzyme glycerol-3-phosphate acyltransferase esterifies an acyl-group to the sn-1 position of sn-glycerol 3-phosphate to form 1-acyl-sn-glycerol 3-phosphate (lysophosphatidic acid or LPA). Third, the enzyme 1-acyl-sn-glycerol-3-phosphate acyltransferase converts LPA into phosphatidic acid (PA or 1,2-diacyl-sn-glycerol 3-phosphate) by esterifying an acyl-group to the sn-2 position of the glycerol backbone. PA is then transferred to the inner mitochondrial membrane to continue cardiolipin synthesis. Fourth, magnesium-dependent phosphatidate cytidylyltransferase catalyzes the conversion of PA into CDP-diacylglycerol. Fifth, CDP-diacylglycerol--glycerol-3-phosphate 3-phosphatidyltransferase synthesizes phosphatidylglycerophosphate (PGP). Sixth, phosphatidylglycerophosphatase and protein-tyrosine phosphatase dephosphorylates PGP to form phosphatidylglycerol (PG). Last, cardiolipin synthase catalyzes the synthesis of cardiolipin by transferring a phosphatidyl group from a second CDP-diacylglycerol to PG. It requires a divalent metal cation cofactor.

Reactions and transport:
1. NADH + Dihydroxyacetone phosphate + Hydrogen Ion => NAD + Glycerol 3-phosphate; enzyme: Glycerol-3-phosphate dehydrogenase [NAD(+)], cytoplasmic (GPD1)
2. Arachidonyl-CoA + Glycerol 3-phosphate => Coenzyme A + LPA(20:4(5Z,8Z,11Z,14Z)/0:0); enzyme: Glycerol-3-phosphate acyltransferase 1, mitochondrial (GPAM)
3. LPA(20:4(5Z,8Z,11Z,14Z)/0:0) + Palmityl-CoA => Coenzyme A + PA(20:4(5Z,8Z,11Z,14Z)/16:0); enzyme: 1-acyl-sn-glycerol-3-phosphate acyltransferase epsilon (AGPAT5)
4. Cytidine triphosphate + PA(20:4(5Z,8Z,11Z,14Z)/16:0) => Pyrophosphate + CDP-DG(20:4(5Z,8Z,11Z,14Z)/16:0); enzyme: Phosphatidate cytidylyltransferase 2 (CDS2); EC 2.7.7.41
5. Glycerol 3-phosphate + CDP-DG(20:4(5Z,8Z,11Z,14Z)/16:0) => Cytidine monophosphate + PGP(20:4(5Z,8Z,11Z,14Z)/16:0); enzyme: CDP-diacylglycerol--glycerol-3-phosphate 3-phosphatidyltransferase, mitochondrial (PGS1); EC 2.7.8.5
6. Water + PGP(20:4(5Z,8Z,11Z,14Z)/16:0) => PG(20:4(5Z,8Z,11Z,14Z)/16:0) + Phosphate; enzyme: Phosphatidylglycerophosphatase and protein-tyrosine phosphatase 1 (PTPMT1)
7. PG(20:4(5Z,8Z,11Z,14Z)/16:0) + CDP-DG(22:6(4Z,7Z,10Z,13Z,16Z,19Z)/20:4(5Z,8Z,11Z,14Z)) => Cytidine monophosphate + CL(20:4(5Z,8Z,11Z,14Z)/16:0/22:6(4Z,7Z,10Z,13Z,16Z,19Z)/20:4(5Z,8Z,11Z,14Z)); enzyme: Cardiolipin synthase (CRLS1)

Linked pathways:
Glycolysis via Dihydroxyacetone phosphate

Proteins:
Phosphatidate cytidylyltransferase 2 (CDS2, O95674); Cardiolipin synthase (CRLS1, Q9UJA2); CDP-diacylglycerol--glycerol-3-phosphate 3-phosphatidyltransferase, mitochondrial (PGS1, Q32NB8); Glycerol-3-phosphate acyltransferase 1, mitochondrial (GPAM, Q9HCL2); Glycerol-3-phosphate dehydrogenase [NAD(+)], cytoplasmic (GPD1, P21695); Phosphatidylglycerophosphatase and protein-tyrosine phosphatase 1 (PTPMT1, Q8WUK0); 1-acyl-sn-glycerol-3-phosphate acyltransferase epsilon (AGPAT5, Q9NUQ2)

Metabolites:
Arachidonyl-CoA; CDP-DG(20:4(5Z,8Z,11Z,14Z)/16:0); CDP-DG(22:6(4Z,7Z,10Z,13Z,16Z,19Z)/20:4(5Z,8Z,11Z,14Z)); CL(20:4(5Z,8Z,11Z,14Z)/16:0/22:6(4Z,7Z,10Z,13Z,16Z,19Z)/20:4(5Z,8Z,11Z,14Z)); Coenzyme A; Cytidine monophosphate; Cytidine triphosphate; Dihydroxyacetone phosphate; Glycerol 3-phosphate; Hydrogen Ion; LPA(20:4(5Z,8Z,11Z,14Z)/0:0); NAD; NADH; PA(20:4(5Z,8Z,11Z,14Z)/16:0); PG(20:4(5Z,8Z,11Z,14Z)/16:0); PGP(20:4(5Z,8Z,11Z,14Z)/16:0); Palmityl-CoA; Phosphate; Pyrophosphate; Water

References:
PMID 16678169, PMID 21173190, PMID 22409430, PMID 18238778, PMID 16460752, PMID 24549054, PMID 7772607, PMID 14702039, PMID 17974005